Pathway: Nitrogen cycle - Chlamydomonas reinhardtii
KEGG pathway cre01310
Organism: Chlamydomonas reinhardtii (Eukaryotes > Plants > Green algae > Chlorophyceae)
Projected from a reference pathway through KEGG orthologs, so not all of it need apply to this organism.
Only part of this genome's gene assignments is listed here.
Class: Pathway map

This map is essentially the same as map00910 Nitrogen metabolism, but an emphasis here is how chemical compounds are transformed as a biogeochemical cycle and how different microorganisms are involved in specific transformation processes represented by KEGG module M numbers. They include: nitrogen fixation of converting atmospheric nitrogen to ammonia by diazotrophs, such as Rhizobium and Klebsiella, nitrification or oxidation of ammonia to nitrite and nitrate by denitrifying bacteria, such as Nitrosospira, denitrification or reduction of nitrate ultimately to molecular nitrogen by denitrifying bacteria, such as Pseudomonas, dissimilatory nitrate reduction from nitrate to ammonia by many bacteria including Enterobacteria, and annamox or anaerobic ammonium oxidation for conversion of nitrite and ammonium ion directly to molecular nitrogen by certain Planctomycetota. In the nitrogen cycle, eukaryotes are involved only in the energy-consuming assimilatory nitrate reduction. More details of organism groups responsible for each transformation step can be viewed from Taxonomy mapping.

## Assimilatory nitrate reduction, nitrate => ammonia (module M00531, complete in this genome)
Step 1: Nitrate => Nitrite. Nitrite + NAD+ + H2O <=> Nitrate + NADH + H+ (R00794, EC 1.7.1.1, 1.7.1.2). Catalysed by nitrate reductase (NAD(P)H): CHLRE_09g410950v5. Alternatively: Nitrite + NADP+ + H2O <=> Nitrate + NADPH + H+ (R00796, EC 1.7.1.2, 1.7.1.3). Catalysed by nitrate reductase (NAD(P)H): CHLRE_09g410950v5.
Step 2: Nitrite => Ammonia. Ammonia + 2 H2O + 6 Oxidized ferredoxin <=> Nitrite + 6 Reduced ferredoxin + 6 H+ (R00790, EC 1.7.7.1). Catalysed by ferredoxin-nitrite reductase: CHLRE_09g410750v5.

## Modules complete in this genome
- Assimilatory nitrate reduction, nitrate => ammonia (M00531)
